One subsystem of Luo2022 - iLJ1162-genome-scale metabolic network Shewanella oneidensis MR-1 (matthew169169/aivc), a genome-scale metabolic model of Shewanella oneidensis MR-1: 4 reactions and 6 genes.
The model file names no subsystems; reactions are grouped by the subsystem or pathway that their identifiers have in BiGG, VMH, KEGG or MetaCyc, so a group may be only a fragment of its pathway.

reaction | equation | compartment | EC | gene rule | PMID
4-Carboxymuconolactone carboxy-lyase | H+ + 4-Carboxymuconolactone -> CO2 + 3-oxoadipate-enol-lactone | cytosol | 4.1.1.44 | G_SO_0083 [SO_0083] | -
4-Carboxymethylbut-3-en-4-olide enol-lactonohydrolase | H2O + 3-oxoadipate-enol-lactone -> H+ + 3-Oxoadipate | cytosol | 3.1.1.24 | G_SO_2473 [SO_2473] | -
rxn03871 | H2O + 2-Oxocyclohexane-1-carbonyl-CoA -> H+ + Pimeloyl-CoA | cytosol | 3.1.2.- | G_SO_2055 [SO_2055] | -
rxn03871 | H2O + 2-Oxocyclohexane-1-carbonyl-CoA -> H+ + Pimeloyl-CoA | cytosol | 3.1.2.- | G_SO_A0160 [SO_A0160] and G_SO_0077 [SO_0077] and G_SO_0080 [SO_0080] | -

Genes: G_SO_2473, G_SO_0083, G_SO_2055, G_SO_A0160, G_SO_0077, G_SO_0080

Subsystem: Benzoate degradation